Ubiquinone and other terpenoid-quinone biosynthesis in Firmicutes bacterium CAG:646 (metagenomic species pangenome msp_0625)
Subsystem of Gut microbiome atlas model msp_0625, a genome-scale metabolic model of Firmicutes bacterium CAG:646 (metagenomic species pangenome msp_0625). It holds 6 reactions.
The model file names no subsystems; reactions are grouped by the subsystem or pathway that their identifiers have in BiGG, VMH, KEGG or MetaCyc, so a group may be only a fragment of its pathway.

- 2-Oxoglutarate + L-Tyrosine <=> L-Glutamate + p-hydroxyphenylpyruvate in the cytosol. L-Tyrosine:2-oxoglutarate aminotransferase (EC 2.6.1.1, 2.6.1.1, 2.6.1.9, 2.6.1.5, 2.6.1.57, 2.6.1.9), no gene assigned.
- H+ + 3-Octaprenyl-4-hydroxybenzoate => CO2 + 2-Octaprenylphenol in the cytosol. Octaprenyl-hydroxybenzoate decarboxylase (EC 4.1.1.-), no gene assigned.
- S-Adenosyl-L-methionine + 2-Octaprenyl-6-methoxy-1,4-benzoquinone => S-Adenosyl-homocysteine + H+ + 2-Octaprenyl-3-methyl-6-methoxy-1,4-benzoquinone in the cytosol. rxn03397 (EC 2.1.1.-), no gene assigned.
- S-Adenosyl-L-methionine + Demethylphylloquinone => S-Adenosyl-homocysteine + H+ + Vitamin K1 in the cytosol. rxn04674 (EC 2.1.1.-), no gene assigned.
- S-Adenosyl-L-methionine + H+ + 2dmmq7 => S-Adenosyl-homocysteine + mql7 in the cytosol. s-adenosylmethione:2-demethylmenaquinol methyltransferase (EC 2.1.1.-), no gene assigned.
- CO2 + 2-Polyprenylphenol <=> H+ + 4-Hydroxy-3-polyprenylbenzoate in the cytosol. rxn11642 (EC 4.1.1.-), no gene assigned.